Organism: Drosophila melanogaster
Category: Metabolite Pathway / Metabolic

## Description
Phosphatidylcholines (PC) are a class of phospholipids that incorporate a phosphocholine headgroup into a diacylglycerol backbone. They are the most abundant phospholipid in eukaryotic cell membranes and has both structural and signalling roles. In eukaryotes, there exist two phosphatidylcholine biosynthesis pathways: the Kennedy pathway and the methylation pathway. The Kennedy pathway begins with the direct phosphorylation of free choline into phosphocholine followed by conversion into CDP-choline and subsequently phosphatidylcholine. It is the major synthesis route in animals. In the visualization, all enzymes that are dark green in colour are membrane-localized. The first reaction of the Kennedy pathway involves the cytosol-localized enzyme choline/ethanolamine kinase catalyzing the conversion of choline into phosphocholine. Second, choline-phosphate cytidylyltransferase, localized to the endoplasmic reticulum membrane, catalyzes the conversion of phosphocholine to CDP-choline. Last, choline/ethanolaminephosphotransferase catalyzes phosphatidylcholine biosynthesis from CDP-choline. A parallel Kennedy pathway forms phosphatidylethanolamine from ethanolamine. Phosphatidylethanolamines (PE) are a class of phospholipids that incorporate a phosphoric acid headgroup into a diacylglycerol backbone. They are the second most abundant phospholipid in eukaryotic cell membranes, and contrary to phosphatidylcholine, they are concentrated with phosphatidylserine in the cell membrane's inner leaflet. Phosphatidylethanolamine is also synthesized from phosphatidylserine at the mitochondrial inner membrane by phosphatidylserine decarboxylase. Phosphatidylserine, itself, is synthesized using a base-exchange reaction with phosphatidylcholine. This reaction is catalyzed by phosphatidylserine synthase which is located in the endoplasmic reticulum membrane.

## Reactions
1. Ethanolamine + Adenosine triphosphate => Adenosine diphosphate + Hydrogen Ion + O-Phosphoethanolamine; catalyst: Ethanolamine kinase (eas)
2. Cytidine triphosphate + O-Phosphoethanolamine => CDP-Ethanolamine + Pyrophosphate; catalyst: Phosphoethanolamine cytidylyltransferase, isoform D (Pect); EC 2.7.7.14
3. CDP-Ethanolamine + DG(16:0/18:0/0:0) => Cytidine monophosphate + PE(16:0/18:0); catalyst: Bb in a boxcar, isoform B (bbc)
4. Transport: PE(16:0/18:0) [Endoplasmic Reticulum Membrane] => PE(16:0/18:0) [Mitochondrial Inner Membrane]
5. Transport: PS(16:0/18:0) [Endoplasmic Reticulum Membrane] => PS(16:0/18:0) [Mitochondrial Inner Membrane]
6. PS(16:0/18:0) => PE(16:0/18:0) + Carbon dioxide; catalyst: Phosphatidylserine decarboxylase proenzyme, mitochondrial (Pisd)
7. CDP-Choline + DG(16:0/18:0/0:0) => Cytidine monophosphate + Hydrogen Ion + PC(16:0/18:0); catalyst: Bb in a boxcar, isoform B (bbc)
8. L-Serine + PC(16:0/18:0) => PS(16:0/18:0) + Choline; catalyst: CG4825, isoform A (Pss); EC 2.7.8.-
9. Choline + Adenosine triphosphate => Adenosine diphosphate + Phosphorylcholine; catalyst: CG2201, isoform E (CG2201)
10. Cytidine triphosphate + Phosphorylcholine => CDP-Choline + Pyrophosphate; catalyst: CTP:phosphocholine cytidylyltransferase 1, isoform A (Pcyt1); EC 2.7.7.15

## Proteins
CG4825, isoform A (Pss, Q9VPD3); Ethanolamine kinase (eas, P54352); CG2201, isoform E (CG2201, Q2PDP3); Phosphatidylserine decarboxylase proenzyme, mitochondrial (Pisd, Q9VCE0); CTP:phosphocholine cytidylyltransferase 1, isoform A (Pcyt1, Q7K4C7); Phosphoethanolamine cytidylyltransferase, isoform D (Pect, Q86PD6); Bb in a boxcar, isoform B (bbc, A1Z9E0)

## Metabolites
Adenosine diphosphate; Adenosine triphosphate; CDP-Choline; CDP-Ethanolamine; Carbon dioxide; Choline; Cytidine monophosphate; Cytidine triphosphate; DG(16:0/18:0/0:0); Ethanolamine; Hydrogen Ion; L-Serine; O-Phosphoethanolamine; PC(16:0/18:0); PE(16:0/18:0); PS(16:0/18:0); Phosphorylcholine; Pyrophosphate

## References
PMID 21676256, PMID 10731132, PMID 12537568, PMID 12537572, PMID 7923374

Pathway: Phosphatidylcholine/Phosphatidylethanolamine Biosynthesis PC(16:0/18:0) | PE(16:0/18:0) (SMP0100312, PW101340)